One subsystem of 1261068.4 (emmamglass/Gardnerella_Pangenome), a genome-scale metabolic model of Gardnerella vaginalis JCP8151B: 4 reactions and 3 genes.
The model file names no subsystems; reactions are grouped by the subsystem or pathway that their identifiers have in BiGG, VMH, KEGG or MetaCyc, so a group may be only a fragment of its pathway.
Gene identifiers with a prefix, such as gvh:HMPREF9231_0304, appear to be sequence matches in KEGG and can belong to other species.

1. Propionyl-Coa Carboxylase, EC 6.4.1.3
   Propionyl-CoA + ATP + H2CO3 => D-methylmalonyl-CoA + ADP + Phosphate + H+  (cytosol)
   Genes: gvh:HMPREF9231_0304 or gvg:HMPREF0421_21230

2. Valine Transaminase, EC 2.6.1.42, 2.6.1.6
   L-Valine + 2-Oxoglutarate <=> 3-Methyl-2-oxobutanoate + L-Glutamate  (cytosol)
   Genes: gva:HMPREF0424_0858

3. Isoleucine Transaminase, EC 2.6.1.42
   L-Isoleucine + 2-Oxoglutarate <=> 3MOP + L-Glutamate  (cytosol)
   Genes: gva:HMPREF0424_0858

4. BRANCHED-CHAINAMINOTRANSFERLEU-RXN, EC 2.6.1.42, 2.6.1.6, 2.6.1.67
   L-Leucine + 2-Oxoglutarate <=> 4MOP + L-Glutamate  (cytosol)
   Genes: gva:HMPREF0424_0858

Genes: gvh:HMPREF9231_0304, gvg:HMPREF0421_21230, gva:HMPREF0424_0858

Subsystem: Valine, leucine and isoleucine degradation